Streptomycin biosynthesis in an organism or community that the file does not name
Subsystem of allOutput (diCenzo-GC/S_meliloti_pSymA_swapping), a genome-scale metabolic model of an organism or community that the file does not name. It holds 7 reactions and 15 genes.
The model file names no subsystems; reactions are grouped by the subsystem or pathway that their identifiers have in BiGG, VMH, KEGG or MetaCyc, so a group may be only a fragment of its pathway.

1. dTTP:alpha-D-glucose-1-phosphate thymidylyltransferase (rxn01675_c0), EC 2.7.7.24
   TTP + Glucose-1-phosphate <-> dTDPglucose + PPi  (cytosol)
   Genes: smb21324

2. dTDPglucose 4,6-hydro-lyase (rxn01997_c0), EC 4.2.1.46
   dTDPglucose -> H2O + dTDP-4-oxo-6-deoxy-D-glucose  (cytosol)
   Genes: smb21326 or smb20239 or smb21052 or smb21426 or smb20458

3. dTDP-4-dehydro-6-deoxy-D-glucose 3,5-epimerase (rxn02000_c0), EC 5.1.3.13
   dTDP-4-oxo-6-deoxy-D-glucose <-> dTDP-4-oxo-L-rhamnose  (cytosol)
   Genes: smb21325 or smb21428

4. dTDP-6-deoxy-L-mannose:NADP+ 4-oxidoreductase (rxn02003_c0), EC 1.1.1.133
   NADP + dTDP-rhamnose <-> H+ + NADPH + dTDP-4-oxo-L-rhamnose  (cytosol)
   Genes: smb21327

5. 1D-myo-Inositol 3-phosphate phosphahydrolase (rxn00883_c0), EC 3.1.3.25
   H2O + Inositol 3-phosphate -> H+ + Phosphate + L-Inositol  (cytosol)
   Genes: smc03994 or smb20362 or smb20159 or smb20150

6. myo-Inositol:NAD+ 2-oxidoreductase (rxn00879_c0), EC 1.1.1.18
   NAD + L-Inositol <-> H+ + NADH + 2-Inosose  (cytosol)
   Genes: smb20899

7. ATP:D-glucose 6-phosphotransferase (rxn00216_c0), EC 2.7.1.1, 2.7.1.2
   ATP + D-Glucose <-> ADP + D-glucose-6-phosphate  (cytosol)
   Genes: smc02835